Thiamine metabolism in Saccharomyces cerevisiae
Subsystem of Saccharomyces_cerevisiae_(baker's_yeast)_SEED_model (yw595/SEED), a genome-scale metabolic model of Saccharomyces cerevisiae. It holds 10 reactions and 5 genes.
The model file names no subsystems; reactions are grouped by the subsystem or pathway that their identifiers have in BiGG, VMH, KEGG or MetaCyc, so a group may be only a fragment of its pathway.

1. 2-Methyl-4-amino-5-hydroxymethylpyrimidine-diphosphate:4-methyl-5-, EC 2.5.1.3
   H+ + 4-Methyl-5--2-phosphoethyl-thiazole + 4-Amino-2-methyl-5-diphosphomethylpyrimidine <=> PPi + Thiamine phosphate  (cytosol)
   Genes: THI6 [YPL214C]

2. ATP:thiamin-phosphate phosphotransferase, EC 2.7.4.16
   ATP + Thiamine phosphate <=> ADP + TPP  (cytosol)
   Genes: unknown gene

3. ATP:thiamin pyrophosphotransferase, EC 2.7.4.15
   ATP + TPP <=> ADP + Thiamin triphosphate  (cytosol)
   Genes: THI80 [YOR143C]

4. ATP:thiamin pyrophosphotransferase, EC 2.7.6.2
   ATP + Thiamin <=> AMP + TPP  (cytosol)
   Genes: THI80 [YOR143C]

5. thiamin phosphatase, extracellular, EC 3.1.3.-
   H2O + Thiamine phosphate => Phosphate + H+ + Thiamin  (cytosol)
   Genes: PHO3 [YBR092C]

6. Thiamin hydrolase, EC 3.5.99.2
   H2O + Thiamin <=> H+ + Toxopyrimidine + 4-Methyl-5--2-hydroxyethyl-thiazole  (cytosol)
   Genes: unknown gene

7. ATP:4-amino-5-hydroxymethyl-2-methylpyrimidine 5-phosphotransferase, EC 2.7.1.49
   ATP + Toxopyrimidine <=> ADP + 4-Amino-5-phosphomethyl-2-methylpyrimidine  (cytosol)
   Genes: YOL055CorYPL258CorYPR121W

8. ATP:4-amino-2-methyl-5-phosphomethylpyrimidine phosphotransferase, EC 2.7.4.7
   ATP + 4-Amino-5-phosphomethyl-2-methylpyrimidine <=> ADP + 4-Amino-2-methyl-5-diphosphomethylpyrimidine  (cytosol)
   Genes: YOL055CorYPL258C

9. ATP:4-methyl-5-(2-hydroxyethyl)-thiazole 2-phosphotransferase, EC 2.7.1.50
   ATP + 4-Methyl-5--2-hydroxyethyl-thiazole <=> ADP + 4-Methyl-5--2-phosphoethyl-thiazole  (cytosol)
   Genes: THI6 [YPL214C]

10. thiamin phosphatase, extracellular, EC 3.1.3.-
   H2O + Thiamine phosphate => Phosphate + H+ + Thiamin  (cytosol)
   Genes: PHO3 [YBR092C]